Path2Models BMID000000140815: Histidine metabolism
Organism: Haemophilus influenzae (strain 86-028NP)
10 reactions and 18 genes.
The model assigns no subsystems; reactions are grouped by the KEGG pathway of their KEGG reaction, so a group may be only a fragment of its pathway. Arrows are two-way because the pipeline did not curate directions.

reaction | equation | compartment | EC | gene rule | PMID
MNXR55088_i: 1-(5-phospho-D-ribosyl)-ATP:diphosphate phospho-alpha-D-ribosyl-transferase | ATP + 5-phosphoribosyl diphosphate <=> diphosphate(3-) + 1-(5-phospho-D-ribosyl)-ATP | intracellular | 2.4.2.17 | NTHI0599 or MetaCyc_GJ89_561_MONOMER | -
MNXR4426_i: Phosphoribosyl-ATP pyrophosphohydrolase | H(+) + diphosphate(3-) + 1-(5-phosphoribosyl)-5'-AMP <=> 1-(5-phospho-D-ribosyl)-ATP + H2O | intracellular | 3.6.1.31 | NTHI0606 or MetaCyc_GJ89_568_MONOMER | -
MNXR31722_i: 5-Amino-2-oxopentanoate:2-oxoglutarate aminotransferase | 3-(imidazol-4-yl)-2-oxopropyl phosphate(2-) + L-glutamate <=> L-histidinol phosphate(1-) + 2-oxoglutarate | intracellular | 2.6.1.9 | NTHI0601 or NTHI1334 or MetaCyc_GJ89_563_MONOMER or MetaCyc_GJ89_1246_MONOMER | -
MNXR2969_i: L-Histidinol-phosphate phosphohydrolase | L-histidinol(1+) + phosphate <=> L-histidinol phosphate(1-) + H2O | intracellular | 3.1.3.15 | NTHI0602 or MetaCyc_GJ89_564_MONOMER | -
MNXR3090_i: D-erythro-1-(Imidazol-4-yl)glycerol 3-phosphate hydro-lyase | 3-(imidazol-4-yl)-2-oxopropyl phosphate(2-) + H2O <=> D-erythro-1-(imidazol-4-yl)glycerol 3-phosphate(2-) | intracellular | 4.2.1.19 | NTHI0602 or MetaCyc_GJ89_564_MONOMER | -
MNXR31741_i: R04558 | H(+) + D-erythro-1-(imidazol-4-yl)glycerol 3-phosphate(2-) + 5-amino-1-(5-phospho-D-ribosyl)imidazole-4-carboxamide(2-) + L-glutamate <=> 5-[(5-phospho-1-deoxy-D-ribulos-1-ylimino)methylamino]-1-(5-phospho-D-ribosyl)imidazole-4-carboxamide + L-glutamine zwitterion | intracellular | 2.4.2.-, 4.1.3.- | NTHI0605 or NTHI0603 or MetaCyc_GJ89_565_MONOMER or MetaCyc_GJ89_567_MONOMER | -
MNXR4439_i: N-(5'-Phospho-D-ribosylformimino)-5-amino-1- (5''-phospho-D-ribosyl)-4-imidazolecarboxamide ketol-isomerase | 1-(5-phospho-D-ribosyl)-5-[(5-phospho-D-ribosylamino)methylideneamino]imidazole-4-carboxamide(4-) <=> 5-[(5-phospho-1-deoxy-D-ribulos-1-ylimino)methylamino]-1-(5-phospho-D-ribosyl)imidazole-4-carboxamide | intracellular | 5.3.1.16 | NTHI0604 or MetaCyc_GJ89_566_MONOMER | -
MNXR4424_i: 1-(5-phospho-D-ribosyl)-AMP 1,6-hydrolase | 1-(5-phospho-D-ribosyl)-5-[(5-phospho-D-ribosylamino)methylideneamino]imidazole-4-carboxamide(4-) <=> 1-(5-phosphoribosyl)-5'-AMP + H2O | intracellular | 3.5.4.19 | NTHI0606 or MetaCyc_GJ89_568_MONOMER | -
MNXR59227_i: L-histidinal:NAD+ oxidoreductase | H2O + L-histidinal + NAD(+) <=> 2 H(+) + NADH(2-) + L-histidine zwitterion | intracellular | 1.1.1.23 | NTHI0600 or MetaCyc_GJ89_562_MONOMER | -
MNXR58251_i: L-Histidinol:NAD+ oxidoreductase | H(+) + NADH(2-) + L-histidinal <=> L-histidinol(1+) + NAD(+) | intracellular | 1.1.1.23 | NTHI0600 or MetaCyc_GJ89_562_MONOMER | -

Genes: NTHI0599, MetaCyc_GJ89_561_MONOMER, NTHI0600, MetaCyc_GJ89_562_MONOMER, NTHI0602, MetaCyc_GJ89_564_MONOMER, NTHI0601, NTHI1334, MetaCyc_GJ89_563_MONOMER, MetaCyc_GJ89_1246_MONOMER, NTHI0604, MetaCyc_GJ89_566_MONOMER, NTHI0606, MetaCyc_GJ89_568_MONOMER, NTHI0605, NTHI0603, MetaCyc_GJ89_565_MONOMER, MetaCyc_GJ89_567_MONOMER